Aminosugar metabolism in Staphylococcus aureus M1063
Subsystem of AGORA2 Staphylococcus aureus M1063, a genome-scale metabolic model of Staphylococcus aureus M1063, version 2.01. It holds 13 reactions and 16 genes.

reaction | equation | compartment | EC | gene rule | PMID
N-Acetylneuraminate lyase | N-acetylneuraminate => N-acetyl-D-mannosamine + Pyruvate | cytosol | 4.1.3.3 | U5G_RS09960 | -
N-Acetyl-D-Mannosamine Kinase | N-acetyl-D-mannosamine + ATP => N-acetyl-D-mannosamine 6-phosphate(2-) + ADP + H+ | cytosol | 2.7.1.60 | U5G_RS09965 | -
N-acetylmannosamine 6-phosphate epimerase | N-acetyl-D-mannosamine 6-phosphate(2-) <=> N-acetyl-D-glucosamine 6-phosphate(2-) | cytosol | 5.1.3.9 | U5G_RS09975 | -
N-Acetylglucosamine-6-Phosphate Deacetylase | N-acetyl-D-glucosamine 6-phosphate(2-) + H2O => Acetate + D-Glucosamine 6-phosphate | cytosol | 3.5.1.25 | U5G_RS11825 | -
Glucosamine-6-Phosphate Deaminase | D-Glucosamine 6-phosphate + H2O => D-Fructose 6-phosphate + Ammonium | cytosol | 3.5.99.6 | U5G_RS11175 | -
Glutamine-Fructose-6-Phosphate Transaminase | D-Fructose 6-phosphate + L-glutamine => D-Glucosamine 6-phosphate + L-glutamate | cytosol | 2.6.1.16 | 1158463.3.186.peg | -
UDP-N-acetyl-D-glucosamine 2-epimerase (Hydrolysis) | H2O + UDP-N-acetyl-alpha-D-glucosamine(2-) <=> N-acetyl-D-mannosamine + H+ + UDP | cytosol | 3.2.1.183, 5.1.3.14, 5.1.3.7 | U5G_RS09180 or U5G_RS05520 or U5G_RS09225 | -
UDP-N-Acetylglucosamine Diphosphorylase | N-Acetyl-D-glucosamine 1-phosphate + H+ + UTP => Diphosphate + UDP-N-acetyl-alpha-D-glucosamine(2-) | cytosol | 2.7.7.23 | 1158463.3.1202_5_4.peg | -
UDP-N-acetylglucosamine 2-epimerase | UDP-N-acetyl-alpha-D-glucosamine(2-) <=> UDP-N-acetyl-D-mannosamine | cytosol | 5.1.3.14 | U5G_RS05520 or U5G_RS09225 or U5G_RS09180 | -
beta-1,4-N-acetylmannosaminyltransferase | UDP-N-acetyl-D-mannosamine + Undecaprenyl diphospho N-acetyl-glucosamine <=> N-Acetyl-beta-D-mannosaminyl-1,4-N-acetyl-D- glucosaminyldiphosphoundecaprenol + H+ + UDP | cytosol | 2.4.1.187 | U5G_RS11500 | -
UDP-N-acetyl-D-mannosamine oxidoreductase | H2O + 2 NAD+ + UDP-N-acetyl-D-mannosamine => 3 H+ + 2 NADH + UDP-N-acetyl-D-mannosaminouronate | cytosol | 1.1.1.336 | U5G_RS09220 | -
UDP-N-Acetylglucosamine 4-Epimerase | UDP-N-acetyl-alpha-D-glucosamine(2-) <=> UDP-N-acetyl-D-galactosamine(2-) | cytosol | 5.1.3.7 | U5G_RS09040 or U5G_RS09215 | -
UDP-N-acetylglucosamine 1-carboxyvinyltransferase (EC 2.5.1.7) | Phosphoenolpyruvate + UDP-N-acetyl-alpha-D-glucosamine(2-) <=> phosphate + UDP-N-acetyl-3-O-(1-carboxyvinyl)-D-glucosamine | cytosol | 2.5.1.7 | U5G_RS05465 or U5G_RS05585 | -

Genes: U5G_RS09960, U5G_RS11825, U5G_RS09975, U5G_RS09965, U5G_RS11175, 1158463.3.186.peg, U5G_RS11500, U5G_RS09220, U5G_RS05520, U5G_RS09225, U5G_RS09180, U5G_RS09040, U5G_RS09215, U5G_RS05465, U5G_RS05585, 1158463.3.1202_5_4.peg